Pathway: Ribosome - Chlamydia trachomatis B/Jali20/OT
KEGG pathway ctj03010
Organism: Chlamydia trachomatis B/Jali20/OT (Prokaryotes > Bacteria > Chlamydiota > Chlamydia)
Genes are placed on KEGG's reference pathway by orthology. The organism may not use every step.
Class: Genetic Information Processing > Translation

Genes:
rpsA (JALI_0971): SSU ribosomal protein S1P [K02945]
rpsB (JALI_6851): SSU ribosomal protein S2 [K02967]
rpsC (JALI_5251): SSU ribosomal protein S3P [K02982]
rpsD (JALI_6301): SSU ribosomal protein S4P [K02986]
rpsE (JALI_5151): SSU ribosomal protein S5P [K02988]
rpsF (JALI_8071): SSU ribosomal protein S6P [K02990]
rpsG (JALI_4391): SSU ribosomal protein S7P [K02992]
rpsH (JALI_5181): SSU ribosomal protein S8P [K02994]
rpsI (JALI_1251): SSU ribosomal protein S9P [K02996]
rpsJ (JALI_4371): SSU ribosomal protein S10P [K02946]
rpsK (JALI_5111): SSU ribosomal protein S11P [K02948]
rpsL (JALI_4401): SSU ribosomal protein S12P [K02950]
rpsM (JALI_5121): SSU ribosomal protein S13P [K02952]
rpsN (JALI_7921): SSU ribosomal protein S14P [K02954]
rpsO (JALI_8511): SSU ribosomal protein S15P [K02956]
rpsP (JALI_0261): SSU ribosomal protein S16P [K02959]
rpsQ (JALI_5221): SSU ribosomal protein S17P [K02961]
rpsR (JALI_8081): SSU ribosomal protein S18 [K02963]
rpsS (JALI_5271): SSU ribosomal protein S19P [K02965]
rpsT (JALI_6211): SSU ribosomal protein S20P [K02968]
rpsU (JALI_3401): SSU ribosomal protein S21P [K02970]
rplA (JALI_3131): LSU ribosomal protein L1P [K02863]
rplB (JALI_5281): LSU ribosomal protein L2P [K02886]
rplC (JALI_5311): LSU ribosomal protein L3P [K02906]
rplD (JALI_5301): LSU ribosomal protein L1E [K02926]
rplE (JALI_5191): LSU ribosomal protein L5P [K02931]
rplF (JALI_5171): LSU ribosomal protein L6P [K02933]
rplI (JALI_8091): LSU ribosomal protein L9 [K02939]
rplJ (JALI_3121): LSU ribosomal protein L10P [K02864]
rplK (JALI_3141): LSU ribosomal protein L11P [K02867]
rplL (JALI_3111): LSU ribosomal protein L12P (L7/L12) [K02935]
rplM (JALI_1241): LSU ribosomal protein L13P [K02871]
rplN (JALI_5211): LSU ribosomal protein L14P [K02874]
rplO (JALI_5141): LSU ribosomal protein L15P [K02876]
rplP (JALI_5241): LSU ribosomal protein L16P [K02878]
rplQ (JALI_5091): LSU ribosomal protein L17P [K02879]
rplR (JALI_5161): LSU ribosomal protein L18P [K02881]
rplS (JALI_0281): LSU ribosomal protein L19P [K02884]
rplT (JALI_8431): LSU ribosomal protein L20P [K02887]
rplU (JALI_4191): LSU ribosomal protein L21P [K02888]
rplV (JALI_5261): LSU ribosomal protein L22P [K02890]
rplW (JALI_5291): LSU ribosomal protein L23P [K02892]
rplX (JALI_5201): LSU ribosomal protein L24P [K02895]
rplY (JALI_8051): LSU ribosomal protein L25 [K02897]
rpmA (JALI_4181): LSU ribosomal protein L27P [K02899]
rpmB (JALI_0851): LSU ribosomal protein L28P [K02902]
rpmC (JALI_5231): LSU ribosomal protein L29P [K02904]
rpmE (JALI_0221): LSU ribosomal protein L31P [K02909]
rpmF (JALI_8171): LSU ribosomal protein L32 [K02911]
rpmG (JALI_1491): LSU ribosomal protein L33P [K02913]
rnpA (JALI_7901): ribonuclease P protein component [K02914]
rpmI (JALI_8421): LSU ribosomal protein L35P [K02916]
rpmJ (JALI_7911): LSU ribosomal protein L36P [K02919]
